AGORA2 Lachnospiraceae bacterium sp 5 1 63FAA: Galactose metabolism
Organism: Lachnospiraceae bacterium sp 5 1 63FAA
6 reactions and 9 genes.
Reactions are grouped by the subsystem they have in other AGORA2 strains.

- H2O + Lactose 6-phosphate <-> 6-Phospho-D-galactose + beta D-glucose in the cytoplasm. 6-phospho-beta-galactosidase (EC 3.2.1.85), encoded by 658089.3.peg.933.
- H2O + Lactose -> D-Galactose + D-glucose in the cytoplasm. b-galactosidase (EC 3.2.1.23), encoded by 658089.3.peg.2812 and 658089.3.peg.2813.
- ATP + D-Galactose -> ADP + D-galactopyranose 1-phosphate + H+ in the cytoplasm. Galactokinase (EC 2.7.1.6), encoded by 658089.3.peg.192.
- D-galactopyranose 1-phosphate + H+ + UTP <-> Diphosphate + UDP-D-galactose(2-) in the cytoplasm. Galactose-1-Phosphate Uridylyltransferase (EC 2.7.7.10, 2.7.7.64), encoded by 658089.3.peg.190.
- UDPglucose <-> UDP-D-galactose(2-) in the cytoplasm. UDPglucose 4-Epimerase (EC 5.1.3.2), encoded by 658089.3.peg.1186 or 658089.3.peg.189 or 658089.3.peg.2061.
- D-Tagatose 1,6-biphosphate <-> Dihydroxyacetone phosphate + Glyceraldehyde 3-phosphate in the cytoplasm. Tagatose-bisphosphate aldolase (EC 4.1.2.40), encoded by 658089.3.peg.1308.